Aromatic Acid Breakdown in an organism or community that the file does not name
Subsystem of NT5074 (franciscozorrilla/melanie_screen_GEMs), a genome-scale metabolic model of an organism or community that the file does not name. It holds 3 reactions and 2 genes.
The model file names no subsystems; reactions are grouped by the subsystem or pathway that their identifiers have in BiGG, VMH, KEGG or MetaCyc, so a group may be only a fragment of its pathway.

1. HPA permease
   H+ [periplasm] + 3 Hydroxyphenylacetic acid [periplasm] -> H+ [cytosol] + 3 Hydroxyphenylacetic acid [cytosol]

2. HPA monooxygenase, EC 1.14.14.9
   H+ + Nicotinamide adenine dinucleotide - reduced + O2 + 3 Hydroxyphenylacetic acid -> H2O + Nicotinamide adenine dinucleotide + 3-4-Dihydroxyphenylacetate  (cytosol)
   Genes: NZ_CP050956_1_3522

3. Phenylacetic acid transport via outer membrane porin
   Phenylacetic acid [extracellular space] <-> Phenylacetic acid [periplasm]
   Genes: NZ_CP050956_1_945